One subsystem of AGORA2 Klebsiella sp 4 1 44FAA, a genome-scale metabolic model of Klebsiella sp 4 1 44FAA, version 2.01: 24 reactions and 13 genes.
Reactions are grouped by the subsystem they have in other AGORA2 strains.

1. ATP synthase (four protons for one ATP), periplasmatic
   ADP [cytoplasm] + 4 proton [periplasm] + hydrogenphosphate [cytoplasm] → ATP [cytoplasm] + Water [cytoplasm] + 3 proton [cytoplasm]

2. cytochrome oxidase bd (ubiquinol-8: 2 protons), periplasmatic
   2 proton [cytoplasm] + 0.5 O2 [cytoplasm] + Ubiquinol-8 [cytoplasm] → Water [cytoplasm] + 2 proton [periplasm] + Ubiquinone-8 [cytoplasm]

3. formate dehydrogenase (quinone-8: 2 protons), periplasmatic
   Formate [cytoplasm] + 3 proton [cytoplasm] + Ubiquinone-8 [cytoplasm] → Carbon dioxide [cytoplasm] + 2 proton [periplasm] + Ubiquinol-8 [cytoplasm]

4. FMNH2-dependent monooxygenase, EC 1.14.14.5
   Reduced FMN + Isethionic acid + O2 → FMN + glycolaldehyde + Water + proton + Sulfite  (cytoplasm)
   Genes: HMPREF1024_RS14330 or HMPREF1024_RS22390 or HMPREF1024_RS16525

5. FMNH2-dependent monooxygenase (methanesulfonate), EC 1.14.14.34, 1.14.14.5, 1.14.14.
   Reduced FMN + methanesulfonate + O2 → formaldehyde + FMN + Water + proton + Sulfite  (cytoplasm)
   Genes: HMPREF1024_RS22390 or HMPREF1024_RS14330 or HMPREF1024_RS16525

6. FMNH2-dependent monooxygenase (ethanesulfonate)
   ethanesulfonate + Reduced FMN + O2 → Acetaldehyde + FMN + Water + proton + Sulfite  (cytoplasm)
   Genes: HMPREF1024_RS16525 or HMPREF1024_RS14330 or HMPREF1024_RS22390

7. FMNH2-dependent monooxygenase (butanesulfonate), EC 1.14.14.5
   butanesulfonate + Reduced FMN + O2 → Butanal + FMN + Water + proton + Sulfite  (cytoplasm)
   Genes: HMPREF1024_RS22390 or HMPREF1024_RS14330 or HMPREF1024_RS16525

8. FMN-dependent monooxygenase (hexanesulfonate)
   Reduced FMN + hexanesulfonate + O2 → FMN + Water + proton + hexanal + Sulfite  (cytoplasm)
   Genes: HMPREF1024_RS16525 or HMPREF1024_RS22390 or HMPREF1024_RS14330

9. FMNH2-dependent monooxygenase (sulfoacetate)
   Reduced FMN + O2 + sulfoacetate → FMN + glyoxylate + Water + proton + Sulfite  (cytoplasm)
   Genes: HMPREF1024_RS22390 or HMPREF1024_RS14330 or HMPREF1024_RS16525

10. frdo, EC 1.18.1.2
   Reduced ferredoxin + Nicotinamide adenine dinucleotide phosphate → Oxidized ferredoxin + proton + Nicotinamide adenine dinucleotide phosphate - reduced  (cytoplasm)
   Genes: HMPREF1024_RS11175

11. hydrogenase (ubiquinone-8: 2 protons), periplasmatic
   Hydrogen [cytoplasm] + 2 proton [cytoplasm] + Ubiquinone-8 [cytoplasm] → 2 proton [periplasm] + Ubiquinol-8 [cytoplasm]

12. NADH dehydrogenase (ubiquinone-8 ), EC 1.6.5.3
   proton + Nicotinamide adenine dinucleotide - reduced + Ubiquinone-8 → Nicotinamide adenine dinucleotide + Ubiquinol-8  (cytoplasm)
   Genes: HMPREF1024_RS15695

13. NADH dehydrogenase (ubiquinone-8 & 3.5 protons), periplasmatic
   4.5 proton [cytoplasm] + Nicotinamide adenine dinucleotide - reduced [cytoplasm] + Ubiquinone-8 [cytoplasm] → 3.5 proton [periplasm] + Nicotinamide adenine dinucleotide [cytoplasm] + Ubiquinol-8 [cytoplasm]

14. Nitrate reductase (Ubiquinol-8), periplasmatic
   2 proton [cytoplasm] + Nitrate [cytoplasm] + Ubiquinol-8 [cytoplasm] → Water [cytoplasm] + 2 proton [periplasm] + Nitrite [cytoplasm] + Ubiquinone-8 [cytoplasm]

15. nitrite Reductase (NADH), EC 1.7.1.15
   5 proton + 3 Nicotinamide adenine dinucleotide - reduced + Nitrite → 2 Water + 3 Nicotinamide adenine dinucleotide + Ammonium  (cytoplasm)
   Genes: HMPREF1024_RS12390 and (HMPREF1024_RS22935 or HMPREF1024_RS22940 or HMPREF1024_RS12395) and HMPREF1024_RS22930

16. Nitrite reductase (NADP), EC 1.7.1.4
   5 proton + 3 Nicotinamide adenine dinucleotide phosphate - reduced + Nitrite → 2 Water + 3 Nicotinamide adenine dinucleotide phosphate + Ammonium  (cytoplasm)
   Genes: HMPREF1024_RS22940 or HMPREF1024_RS22935 or HMPREF1024_RS12395 or HMPREF1024_RS12390

17. cytochrome oxidase bd (menaquinol-8: 2 protons), periplasmatic
   2 proton [cytoplasm] + Menaquinol 8 [cytoplasm] + 0.5 O2 [cytoplasm] → Water [cytoplasm] + 2 proton [periplasm] + Menaquinone 8 [cytoplasm]

18. NADH dehydrogenase (menaquinone-8 & 0 protons), EC 1.6.5.3
   proton + Menaquinone 8 + Nicotinamide adenine dinucleotide - reduced → Menaquinol 8 + Nicotinamide adenine dinucleotide  (cytoplasm)
   Genes: HMPREF1024_RS15695

19. Dimethyl sulfoxide reductase (Menaquinol 8), EC 1.8.5.3
   Dimethyl sulfoxide + Menaquinol 8 → Dimethyl sulfide + Water + Menaquinone 8  (cytoplasm)
   Genes: (HMPREF1024_RS16720 or HMPREF1024_RS0126180) and HMPREF1024_RS16730 and unknown gene

20. Nitrate reductase (Menaquinol-8), periplasmatic
   2 proton [cytoplasm] + Menaquinol 8 [cytoplasm] + Nitrate [cytoplasm] → Water [cytoplasm] + 2 proton [periplasm] + Menaquinone 8 [cytoplasm] + Nitrite [cytoplasm]

21. Trimethylamine N-oxide reductase (menaquinol 8), EC 1.6.6.9
   proton + Menaquinol 8 + Trimethylamine N-oxide → Water + Menaquinone 8 + trimethylamine  (cytoplasm)
   Genes: (HMPREF1024_RS0126180 or HMPREF1024_RS16720) and unknown gene and HMPREF1024_RS16730

22. Dimethyl sulfoxide reductase (Demethylmenaquinol 8), EC 1.8.5.3
   2-Demethylmenaquinol 8 + Dimethyl sulfoxide → 2-Demethylmenaquinone 8 + Dimethyl sulfide + Water  (cytoplasm)
   Genes: (HMPREF1024_RS16720 or HMPREF1024_RS0126180) and HMPREF1024_RS16730 and unknown gene

23. NADH dehydrogenase (demethylmenaquinone-8 & 0 protons), EC 1.6.5.3
   2-Demethylmenaquinone 8 + proton + Nicotinamide adenine dinucleotide - reduced → 2-Demethylmenaquinol 8 + Nicotinamide adenine dinucleotide  (cytoplasm)
   Genes: HMPREF1024_RS15695

24. Trimethylamine N-oxide reductase (demethylmenaquinol 8), EC 1.6.6.9
   2-Demethylmenaquinol 8 + proton + Trimethylamine N-oxide → 2-Demethylmenaquinone 8 + Water + trimethylamine  (cytoplasm)
   Genes: (HMPREF1024_RS16720 or HMPREF1024_RS0126180) and HMPREF1024_RS16730 and unknown gene

Subsystem: Respiration